# Purine Nucleotides De Novo Biosynthesis (SMP0440816)

Organism: Escherichia coli O127:H6 str. E2348/69
Category: Metabolite Pathway / Metabolic

## Description
The biosynthesis of purine nucleotides is a complex process that begins with a phosphoribosyl pyrophosphate. This compound interacts with water and L-glutamine through a amidophosphoribosyl transferase resulting in a pyrophosphate, L-glutamic acid and a 5-phosphoribosylamine. The latter compound proceeds to interact with a glycine through an ATP driven phosphoribosylamine-glycine ligase resulting in the addition of glycine to the compound. This reaction releases an ADP, a phosphate, a hydrogen ion and a N1-(5-phospho-β-D-ribosyl)glycinamide. The latter compound interacts with formic acid, through an ATP driven phosphoribosylglycinamide formyltransferase 2 resulting in a phosphate, an ADP, a hydrogen ion and a 5-phosphoribosyl-N-formylglycinamide. The latter compound interacts with L-glutamine, and water through an ATP-driven phosphoribosylformylglycinamide synthetase resulting in a release of a phosphate, an ADP, a hydrogen ion, a L-glutamic acid and a 2-(formamido)-N1-(5-phospho-D-ribosyl)acetamidine. The latter compound interacts with an ATP driven phosphoribosylformylglycinamide cyclo-ligase resulting in a release of ADP, a phosphate, a hydrogen ion and a 5-aminoimidazole ribonucleotide. The latter compound interacts with a hydrogen carbonate through an ATP driven N5-carboxyaminoimidazole ribonucleotide synthetase resulting in a release of a phosphate, an ADP, a hydrogen ion and a N5-carboxyaminoimidazole ribonucleotide.The latter compound then interacts with a N5-carboxyaminoimidazole ribonucleotide mutase resulting in a 5-amino-1-(5-phospho-D-ribosyl)imidazole-4-carboxylate. This compound interacts with an L-aspartic acid through an ATP driven phosphoribosylaminoimidazole-succinocarboxamide synthase resulting in a phosphate, an ADP, a hydrogen ion and a SAICAR. SAICAR interacts with an adenylosuccinate lyase resulting in a fumaric acid and an AICAR. AICAR interacts with a formyltetrahydrofolate through a AICAR transformylase / IMP cyclohydrolase resulting in a release of a tetrahydropterol mono-l-glutamate and a FAICAR. The latter compound, FAICAR, interacts in a reversible reaction through a AICAR transformylase / IMP cyclohydrolase resulting in a release of water and Inosinic acid. Inosinic acid can be metabolized to produce dGTP and dATP three different methods each. dGTP: Inosinic acid, water and NAD are processed by IMP dehydrogenase resulting in a release of NADH, a hydrogen ion and Xanthylic acid. Xanthylic acid interacts with L-glutamine, and water through an ATP driven GMP synthetase resulting in pyrophosphate, AMP, L-glutamic acid, a hydrogen ion and Guanosine monophosphate. The latter compound is the phosphorylated by reacting with an ATP driven guanylate kinase resulting in a release of ADP and a Gaunosine diphosphate. Guanosine diphosphate can be metabolized in three different ways: 1.-Guanosine diphosphate is phosphorylated by an ATP-driven nucleoside diphosphate kinase resulting in an ADP and a Guanosine triphosphate. This compound interacts with a reduced flavodoxin protein through a ribonucleoside-triphosphate reductase resulting in a oxidized flavodoxin a water moleculer and a dGTP 2.-Guanosine diphosphate interacts with a reduced NrdH glutaredoxin-like proteins through a ribonucleoside-diphosphate reductase 2 resulting in the release of an oxidized NrdH glutaredoxin-like protein, a water molecule and a dGDP. The dGDP is then phosphorylated by interacting with an ATP-driven nucleoside diphosphate kinase resulting in an ADP and dGTP. 3.-Guanosine diphosphate interacts with a reduced thioredoxin ribonucleoside diphosphate reductase 1 resulting in a release of a water molecule, an oxidized thioredoxin and a dGDP. The dGDP is then phosphorylated by interacting with an ATP-driven nucleoside diphosphate kinase resulting in an ADP and dGTP. dATP: Inosinic acid interacts with L-aspartic acid through an GTP driven adenylosuccinate synthase results in the release of GDP, a hydrogen ion, a phosphate and N(6)-(1,2-dicarboxyethyl)AMP. The latter compound is then cleaved by a adenylosuccinate lyase resulting in a fumaric acid and an Adenosine monophosphate. This compound is then phosphorylated by an adenylate kinase resulting in the release of ATP and an adenosine diphosphate. Adenosine diphosphate can be metabolized in three different ways: 1.-Adenosine diphosphate is involved in a reversible reaction by interacting with a hydrogen ion and a phosphate through a ATP synthase / thiamin triphosphate synthase resulting in a hydrogen ion, a water molecule and an Adenosine triphosphate. The adenosine triphosphate interacts with a reduced flavodoxin through a ribonucleoside-triphosphate reductase resulting in an oxidized flavodoxin, a water molecule and a dATP 2.- Adenosine diphosphate interacts with an reduced thioredoxin through a ribonucleoside diphosphate reductase 1 resulting in a release of a water molecule, a oxidized thioredoxin and a dADP. The dADP is then phosphorylated by a nucleoside diphosphate kinase resulting in the release of ADP and a dATP 3.- Adenosine diphosphate interacts with an reduced NrdH glutaredoxin-like protein through a ribonucleoside diphosphate reductase 2 resulting in a release of a water molecule, a oxidized glutaredoxin-like protein and a dADP. The dADP is then phosphorylated by a nucleoside diphosphate kinase resulting in the release of ADP and a dATP

## References
PMID 6277938, PMID 3040734, PMID 7037784, PMID 2687276, PMID 2182115